Butirosin and neomycin biosynthesis in Clostridium perfringens (strain 13 / Type A)
Subsystem of Path2Models BMID000000140635, a genome-scale metabolic model of Clostridium perfringens (strain 13 / Type A). It holds 1 reaction and 1 gene.
The model assigns no subsystems; reactions are grouped by the KEGG pathway of their KEGG reaction, so a group may be only a fragment of its pathway. Arrows are two-way because the pipeline did not curate directions.

1. ATP:D-glucose 6-phosphotransferase, EC 2.7.1.1, 2.7.1.2
   H(+) + beta-D-glucose 6-phosphate(2-) + ADP ⇌ ATP + D-glucopyranose  (intracellular)
   Genes: CPE0081